Benzoate degradation in Bacillus atrophaeus BACI051 N
Subsystem of AGORA2 Bacillus atrophaeus BACI051 N, a genome-scale metabolic model of Bacillus atrophaeus BACI051 N, version 2.01. It holds 5 reactions and 5 genes.

1. 4-oxalocrotonate tautomerase, EC 5.3.2.6
   2-Hydroxymuconate ⇌ 4-Oxalocrotonate  (cytosol)
   Genes: BAC51N_RS12925 or AAHT65_RS04650

2. benzoylformate carboxy-lyase
   Benzoylformate + proton ⇌ Benzaldehyde + Carbon dioxide  (cytosol)
   Genes: BAC51N_RS19375

3. catechol:oxygen 2,3-oxidoreductase (ring-opening)
   4-Chlorocatechol + O2 ⇌ 5-Chloro-2-hydroxymuconic semialdehyde + proton  (cytosol)
   Genes: WP_004430549.1

4. 4-carboxymuconolactone decarboxylase, EC 4.1.1.44
   2-Carboxy-2,5-dihydro-5-oxofuran-2-acetate + proton → 5-Oxo-4,5-dihydrofuran-2-acetate + Carbon dioxide  (cytosol)
   Genes: WP_004429770.1

5. Catechol:oxygen 2,3-oxidoreductase(decyclizing)
   Catechol + O2 ⇌ 2-Hydroxymuconate semialdehyde  (cytosol)
   Genes: WP_004430549.1

Genes: BAC51N_RS12925, AAHT65_RS04650, BAC51N_RS19375, WP_004430549.1, WP_004429770.1